Polyketide sugar unit biosynthesis in Corynebacterium diphtheriae (strain HC01)
Subsystem of Path2Models BMID000000141628, a genome-scale metabolic model of Corynebacterium diphtheriae (strain HC01). It holds 4 reactions and 6 genes.
The model assigns no subsystems; reactions are grouped by the KEGG pathway of their KEGG reaction, so a group may be only a fragment of its pathway. Arrows are two-way because the pipeline did not curate directions.

- H(+) + dTDP-4-dehydro-6-deoxy-L-mannose(2-) + NADPH <=> NADP(+) + dTDP-6-deoxy-beta-L-mannose in the intracellular. dTDP-6-deoxy-L-talose:NADP+ 4-oxidoreductase (EC 1.1.1.133, 1.1.1.134), encoded by CDHC01_0302 or MetaCyc_GHQ6_316_MONOMER.
- dTDP-4-dehydro-6-deoxy-L-mannose(2-) <=> dTDP-4-dehydro-6-deoxy-alpha-D-glucose in the intracellular. dTDP-4-dehydro-6-deoxy-D-glucose 3,5-epimerase (EC 5.1.3.13), encoded by CDHC01_0302 or MetaCyc_GHQ6_316_MONOMER.
- H2O + dTDP-4-dehydro-6-deoxy-alpha-D-glucose <=> dTDP-alpha-D-glucose in the intracellular. dTDPglucose 4,6-hydro-lyase (EC 4.2.1.46), encoded by CDHC01_0303 or MetaCyc_GHQ6_317_MONOMER.
- H(+) + diphosphate(3-) + dTDP-alpha-D-glucose <=> H(+) + dTTP(3-) + alpha-D-glucose 1-phosphate(2-) in the intracellular. dTTP:alpha-D-glucose-1-phosphate thymidylyltransferase (EC 2.7.7.24, 2.7.7.33), encoded by CDHC01_0301 or MetaCyc_GHQ6_315_MONOMER.